One subsystem of AGORA2 Bifidobacterium animalis subsp lactis B420, a genome-scale metabolic model of Bifidobacterium animalis subsp lactis B420, version 2.01: 12 reactions and 20 genes.

1. 3-deoxy-D-arabino-heptulosonate 7-phosphate synthetase, EC 4.1.2.15
   D-Erythrose 4-phosphate + Water + Phosphoenolpyruvate -> 2-Dehydro-3-deoxy-D-arabino-heptonate 7-phosphate + hydrogenphosphate  (cytosol)
   Genes: unknown gene and (W7Y_RS01695 or W7Y_RS01685) and unknown gene
   MetaNetX MNXR1486

2. 3-dehydroquinate synthase, EC 4.2.3.4
   2-Dehydro-3-deoxy-D-arabino-heptonate 7-phosphate -> 3-Dehydroquinate + hydrogenphosphate  (cytosol)
   Genes: W7Y_RS04625 or WP_004217820.1
   MetaNetX MNXR1594

3. 3-dehydroquinate dehydratase, irreversible, EC 4.2.1.10
   3-Dehydroquinate -> 3-Dehydroshikimate + Water  (cytosol)
   Genes: W7Y_RS04620 or WP_004217822.1
   MetaNetX MNXR55233

4. shikimate dehydrogenase, EC 1.1.1.25
   3-Dehydroshikimate + proton + Nicotinamide adenine dinucleotide phosphate - reduced <-> Nicotinamide adenine dinucleotide phosphate + Shikimate  (cytosol)
   Genes: W7Y_RS04225 or WP_004217919.1
   MetaNetX MNXR55917

5. shikimate kinase, EC 2.7.1.71
   ATP + Shikimate -> ADP + proton + Shikimate 5-phosphate  (cytosol)
   Genes: 1168290.3.924_1.peg
   MetaNetX MNXR4842

6. 3-phosphoshikimate 1-carboxyvinyltransferase, EC 2.5.1.19
   Phosphoenolpyruvate + Shikimate 5-phosphate <-> 5-O-(1-Carboxyvinyl)-3-phosphoshikimate + hydrogenphosphate  (cytosol)
   Genes: 1168290.3.963_6.peg
   MetaNetX MNXR4464

7. chorismate synthase, EC 4.2.3.5
   5-O-(1-Carboxyvinyl)-3-phosphoshikimate -> chorismate + hydrogenphosphate  (cytosol)
   Genes: 1168290.3.925.peg
   MetaNetX MNXR1160

8. chorismate mutase, EC 5.4.99.5
   chorismate -> Prephenate  (cytosol)
   Genes: 1168290.3.1444_10.peg
   MetaNetX MNXR1159

9. L-arogenate:2-oxoglutarate aminotransferase, EC 2.6.1.57
   L-Arogenate + Oxaloacetate <-> L-aspartate + Prephenate  (cytosol)
   Genes: 1168290.3.1215_20.peg or 1168290.3.1262_21.peg or 1168290.3.1309_21.peg or 1168290.3.258_21_16.peg or 1168290.3.258_21_16.peg or 1168290.3.311_21.peg
   MetaNetX MNXR8691

10. prephenate dehydratase, EC 4.2.1.51
   proton + Prephenate -> Carbon dioxide + Water + keto-phenylpyruvate  (cytosol)
   Genes: 1168290.3.1138_13.peg
   MetaNetX MNXR4404

11. Phenylalanine Transaminase, EC 2.6.1.1, 2.6.1.42, 2.6.1.5, 2.6.1.57, 2.6.1.58, 2.6.1.9
   2-Oxoglutarate + L-phenylalanine <-> L-glutamate + keto-phenylpyruvate  (cytosol)
   Genes: 1168290.3.1215_20.peg or 1168290.3.1262_21.peg or 1168290.3.1309_21.peg or 1168290.3.258_21_16.peg or 1168290.3.258_21_16.peg or 1168290.3.311_21.peg
   Rhea 25155; KEGG R00694; MetaNetX MNXR102631

12. L-Phenylalanine Carboxy-Lyase, EC 4.1.1.28, 4.1.1.53
   proton + L-phenylalanine -> Carbon dioxide + 2-phenylethanamine  (cytosol)
   Genes: W7Y_RS00345 or WP_004219341.1
   Rhea 19720; KEGG R00699; MetaNetX MNXR102650

Genes: 1168290.3.1444_10.peg, 1168290.3.925.peg, W7Y_RS01695, W7Y_RS01685, W7Y_RS04625, WP_004217820.1, W7Y_RS04620, WP_004217822.1, 1168290.3.1215_20.peg, 1168290.3.1262_21.peg, 1168290.3.1309_21.peg, 1168290.3.258_21_16.peg, 1168290.3.311_21.peg, W7Y_RS00345, WP_004219341.1, 1168290.3.1138_13.peg, 1168290.3.963_6.peg, W7Y_RS04225, WP_004217919.1, 1168290.3.924_1.peg

Subsystem: Phenylalanine metabolism